Achromobacter xylosoxidans GCA_003177325.1 (cristalzucsd/Achromobacter_xylosoxidans): Oxidative Phosphorylation
Organism: Achromobacter xylosoxidans
31 reactions and 74 genes.
The model file names no subsystems; reactions are grouped by the subsystem or pathway that their identifiers have in BiGG, VMH, KEGG or MetaCyc, so a group may be only a fragment of its pathway.

1. Glycerol-3-phosphate dehydrogenase (ubiquinone-8)
   Glycerol 3-phosphate + Ubiquinone-8 -> Dihydroxyacetone phosphate + Ubiquinol-8  (cytoplasm)
   Genes: G_PWV39409__46__1 [PWV39409.1] or G_PWV42678__46__1 [PWV42678.1]

2. Thioredoxin reductase (NADPH), EC 1.8.1.9, 1.6.4.5
   H+ + Oxidized thioredoxin + Nicotinamide adenine dinucleotide phosphate - reduced -> Nicotinamide adenine dinucleotide phosphate + Reduced thioredoxin  (cytoplasm)
   Genes: G_PWV41688__46__1 [PWV41688.1] or G_PWV41016__46__1 [PWV41016.1] or G_PWV39390__46__1 [PWV39390.1] or G_PWV39359__46__1 [PWV39359.1]

3. NADH dehydrogenase (ubiquinone-8 )
   H+ + Ubiquinone-8 + Nicotinamide adenine dinucleotide - reduced -> Nicotinamide adenine dinucleotide + Ubiquinol-8  (cytoplasm)
   Genes: G_PWV43117__46__1 [PWV43117.1] or (G_PWV41884__46__1 [PWV41884.1] and G_PWV41883__46__1 [PWV41883.1] and G_PWV41882__46__1 [PWV41882.1] and G_PWV41881__46__1 [PWV41881.1] and G_PWV41880__46__1 [PWV41880.1] and G_PWV41879__46__1 [PWV41879.1] and G_PWV41878__46__1 [PWV41878.1] and G_PWV41877__46__1 [PWV41877.1] and G_PWV41876__46__1 [PWV41876.1] and G_PWV41875__46__1 [PWV41875.1] and G_PWV41874__46__1 [PWV41874.1] and G_PWV41873__46__1 [PWV41873.1] and G_PWV41872__46__1 [PWV41872.1])

4. NAD(P) transhydrogenase (periplasm), EC 1.6.1.1
   2 H+ [periplasm] + Nicotinamide adenine dinucleotide phosphate [cytoplasm] + Nicotinamide adenine dinucleotide - reduced [cytoplasm] -> 2 H+ [cytoplasm] + Nicotinamide adenine dinucleotide [cytoplasm] + Nicotinamide adenine dinucleotide phosphate - reduced [cytoplasm]
   Genes: G_PWV38912__46__1 [PWV38912.1] and G_PWV38910__46__1 [PWV38910.1]

5. ATP synthase (four protons for one ATP) (periplasm), EC 3.6.3.14
   4 H+ [periplasm] + ADP [cytoplasm] + Phosphate [cytoplasm] <-> 3 H+ [cytoplasm] + ATP [cytoplasm] + H2O [cytoplasm]
   Genes: G_PWV41669__46__1 [PWV41669.1] and G_PWV41669__46__1 [PWV41669.1] and G_PWV41669__46__1 [PWV41669.1] and G_PWV41666__46__1 [PWV41666.1] and G_PWV41665__46__1 [PWV41665.1] and G_PWV41665__46__1 [PWV41665.1] and (G_PWV41663__46__1 [PWV41663.1] or G_PWV41663__46__1 [PWV41663.1]) and G_PWV41662__46__1 [PWV41662.1]

6. Cytochrome oxidase bd (ubiquinol-8: 2 protons) (periplasm)
   2 H+ [cytoplasm] + 0.5 O2 [cytoplasm] + Ubiquinol-8 [cytoplasm] -> 2 H+ [periplasm] + H2O [cytoplasm] + Ubiquinone-8 [cytoplasm]
   Genes: (G_PWV39106__46__1 [PWV39106.1] or G_PWV38281__46__1 [PWV38281.1] or G_PWV41947__46__1 [PWV41947.1]) and (G_PWV39107__46__1 [PWV39107.1] or G_PWV38280__46__1 [PWV38280.1] or G_PWV41946__46__1 [PWV41946.1]) and G_PWV41945__46__1 [PWV41945.1]

7. L-Lactate dehydrogenase (ubiquinone), EC 1.1.2.3
   Ubiquinone-8 + L-Lactate -> Ubiquinol-8 + Pyruvate  (cytoplasm)
   Genes: G_PWV41078__46__1 [PWV41078.1] or G_PWV38050__46__1 [PWV38050.1] or G_PWV40354__46__1 [PWV40354.1] or G_PWV38098__46__1 [PWV38098.1] or G_PWV38026__46__1 [PWV38026.1] or G_PWV41973__46__1 [PWV41973.1]

8. Pyruvate oxidase
   H2O + Ubiquinone-8 + Pyruvate -> Acetate + Ubiquinol-8 + CO2  (cytoplasm)
   Genes: G_PWV43206__46__1 [PWV43206.1]

9. NADPH Quinone Reductase (Ubiquinone-8)
   H+ + Ubiquinone-8 + Nicotinamide adenine dinucleotide phosphate - reduced -> Ubiquinol-8 + Nicotinamide adenine dinucleotide phosphate  (cytoplasm)
   Genes: G_PWV41874__46__1 [PWV41874.1] or G_PWV39376__46__1 [PWV39376.1] or G_PWV41872__46__1 [PWV41872.1] or G_PWV41873__46__1 [PWV41873.1]

10. Polyphosphate kinase
   ATP + Diphosphate -> Inorganic triphosphate + ADP  (cytoplasm)
   Genes: G_PWV40777__46__1 [PWV40777.1]

11. Polyphosphate kinase
   Phosphate + ATP -> ADP + Diphosphate  (cytoplasm)
   Genes: G_PWV40777__46__1 [PWV40777.1]

12. Quinol monooxygenase (Ubiquinol-8)
   2 O2 + Ubiquinol-8 -> 2 H+ + 2 Superoxide anion + Ubiquinone-8  (cytoplasm)

13. Hydrogenase (ubiquinone-8: 2 protons) (periplasm)
   2 H+ [cytoplasm] + Ubiquinone-8 [cytoplasm] + Hydrogen [cytoplasm] -> 2 H+ [periplasm] + Ubiquinol-8 [cytoplasm]
   Genes: G_PWV41884__46__1 [PWV41884.1] or G_PWV41884__46__1 [PWV41884.1]

14. NADH dehydrogenase (ubiquinone-8 & 3 protons) (periplasm), EC 1.6.5.3
   4 H+ [cytoplasm] + Ubiquinone-8 [cytoplasm] + Nicotinamide adenine dinucleotide - reduced [cytoplasm] -> 3 H+ [periplasm] + Nicotinamide adenine dinucleotide [cytoplasm] + Ubiquinol-8 [cytoplasm]
   Genes: G_PWV41915__46__1 [PWV41915.1]

15. Succinate dehydrogenase (irreversible)
   Ubiquinone-8 + Succinate -> Ubiquinol-8 + Fumarate  (cytoplasm)
   Genes: G_PWV42776__46__1 [PWV42776.1] and G_PWV42777__46__1 [PWV42777.1] and G_PWV42774__46__1 [PWV42774.1] and G_PWV42775__46__1 [PWV42775.1] and G_PWV42995__46__1 [PWV42995.1] and G_PWV39041__46__1 [PWV39041.1]

16. NAD transhydrogenase, EC 1.6.1.3, 1.6.1.2, 1.6.1.1
   Nicotinamide adenine dinucleotide + Nicotinamide adenine dinucleotide phosphate - reduced -> Nicotinamide adenine dinucleotide phosphate + Nicotinamide adenine dinucleotide - reduced  (cytoplasm)
   Genes: G_PWV38912__46__1 [PWV38912.1] and G_PWV38911__46__1 [PWV38911.1] and G_PWV38910__46__1 [PWV38910.1]

17. Formate dehydrogenase (quinone-8) (periplasm)
   2 H+ [cytoplasm] + Formate [periplasm] + Ubiquinone-8 [cytoplasm] -> H+ [periplasm] + Ubiquinol-8 [cytoplasm] + CO2 [periplasm]
   Genes: G_PWV41717__46__1 [PWV41717.1] and (G_PWV41716__46__1 [PWV41716.1] or G_PWV41716__46__1 [PWV41716.1]) and G_PWV41715__46__1 [PWV41715.1]

18. Crotonobetaine-CoA Ligase
   Crotonobetaine + ATP + Coenzyme A -> ADP + Phosphate + Crotonobetainyl-CoA  (cytoplasm)
   Genes: G_PWV43346__46__1 [PWV43346.1]

19. Carnityl-CoA dehydratse, EC 4.2.1.149
   L-Carnitinyl-CoA <-> H2O + Crotonobetainyl-CoA  (cytoplasm)
   Genes: G_PWV37974__46__1 [PWV37974.1]

20. D-Carnitine-CoA Ligase
   ATP + D-Carnitine + Coenzyme A -> ADP + Phosphate + D-carnitinyl-CoA  (cytoplasm)
   Genes: G_PWV43346__46__1 [PWV43346.1]

21. Carnitine-CoA racemase, EC 5.1.1
   L-Carnitinyl-CoA <-> D-carnitinyl-CoA  (cytoplasm)
   Genes: G_PWV37974__46__1 [PWV37974.1]

22. Carnitine-CoA Ligase
   ATP + L-Carnitine + Coenzyme A -> ADP + Phosphate + L-Carnitinyl-CoA  (cytoplasm)
   Genes: G_PWV43346__46__1 [PWV43346.1]

23. Glucose dehydrogenase (ubiquinone-8 as acceptor) (periplasm)
   H2O [periplasm] + D-Glucose [periplasm] + Ubiquinone-8 [cytoplasm] -> H+ [periplasm] + D-Gluconate [periplasm] + Ubiquinol-8 [cytoplasm]
   Genes: G_PWV40342__46__1 [PWV40342.1]

24. D-lactate dehydrogenase
   Ubiquinone-8 + D-Lactate -> Ubiquinol-8 + Pyruvate  (cytoplasm)
   Genes: G_PWV43064__46__1 [PWV43064.1]

25. Nitrite Reductase (NADH), EC 1.7.1.4, 1.7.1.15
   5 H+ + 3 Nicotinamide adenine dinucleotide - reduced + Nitrite -> 3 Nicotinamide adenine dinucleotide + Ammonium + 2 H2O  (cytoplasm)
   Genes: G_PWV39743__46__1 [PWV39743.1] and G_PWV39742__46__1 [PWV39742.1]

26. Cytochrome oxidase bo3 (ubiquinol-8: 4 protons) (periplasm)
   4 H+ [cytoplasm] + 0.5 O2 [cytoplasm] + Ubiquinol-8 [cytoplasm] -> 4 H+ [periplasm] + H2O [cytoplasm] + Ubiquinone-8 [cytoplasm]
   Genes: (G_PWV38750__46__1 [PWV38750.1] or G_PWV39761__46__1 [PWV39761.1]) and (G_PWV38751__46__1 [PWV38751.1] or G_PWV38751__46__1 [PWV38751.1] or G_PWV39828__46__1 [PWV39828.1]) and (G_PWV38749__46__1 [PWV38749.1] or G_PWV39760__46__1 [PWV39760.1]) and (G_PWV39759__46__1 [PWV39759.1] or G_PWV38748__46__1 [PWV38748.1])

27. Hydrogenase (Demethylmenaquinone-8: 2 protons) (periplasm), EC 1.18.99.1
   2 H+ [cytoplasm] + 2-Demethylmenaquinone 8 [cytoplasm] + Hydrogen [cytoplasm] -> 2 H+ [periplasm] + 2-Demethylmenaquinol 8 [cytoplasm]
   Genes: G_PWV39674__46__1 [PWV39674.1]

28. Dimethyl sulfoxide reductase (Demethylmenaquinol 8)
   2-Demethylmenaquinol 8 + Dimethyl sulfoxide -> 2-Demethylmenaquinone 8 + H2O + Dimethyl sulfide  (cytoplasm)
   Genes: G_PWV39674__46__1 [PWV39674.1] and G_PWV39675__46__1 [PWV39675.1] and G_PWV39732__46__1 [PWV39732.1]

29. Glycerol-3-phosphate dehydrogenase (demethylmenaquinone-8), EC 1.1.99.5
   Glycerol 3-phosphate + 2-Demethylmenaquinone 8 -> Dihydroxyacetone phosphate + 2-Demethylmenaquinol 8  (cytoplasm)
   Genes: G_PWV41936__46__1 [PWV41936.1]

30. Trimethylamine N-oxide reductase (demethylmenaquinol 8) (periplasm)
   H+ [periplasm] + Trimethylamine N-oxide [periplasm] + 2-Demethylmenaquinol 8 [cytoplasm] -> H2O [periplasm] + Trimethylamine [periplasm] + 2-Demethylmenaquinone 8 [cytoplasm]
   Genes: G_PWV39672__46__1 [PWV39672.1] and G_PWV39671__46__1 [PWV39671.1]

31. Dimethyl sulfoxide reductase (Demethylmenaquinol 8) (periplasm)
   Dimethyl sulfoxide [periplasm] + 2-Demethylmenaquinol 8 [cytoplasm] -> H2O [periplasm] + Dimethyl sulfide [periplasm] + 2-Demethylmenaquinone 8 [cytoplasm]
   Genes: G_PWV39671__46__1 [PWV39671.1] and G_PWV39672__46__1 [PWV39672.1]

Genes: G_PWV39409__46__1, G_PWV42678__46__1, G_PWV37974__46__1, G_PWV41688__46__1, G_PWV41016__46__1, G_PWV39390__46__1, G_PWV39359__46__1, G_PWV43117__46__1, G_PWV41884__46__1, G_PWV41883__46__1, G_PWV41882__46__1, G_PWV41881__46__1, G_PWV41880__46__1, G_PWV41879__46__1, G_PWV41878__46__1, G_PWV41877__46__1, G_PWV41876__46__1, G_PWV41875__46__1, G_PWV41874__46__1, G_PWV41873__46__1, G_PWV41872__46__1, G_PWV38912__46__1, G_PWV38910__46__1, G_PWV41669__46__1, G_PWV41666__46__1, G_PWV41665__46__1, G_PWV41663__46__1, G_PWV41662__46__1, G_PWV39106__46__1, G_PWV38281__46__1, G_PWV41947__46__1, G_PWV39107__46__1, G_PWV38280__46__1, G_PWV41946__46__1, G_PWV41945__46__1, G_PWV41078__46__1, G_PWV38050__46__1, G_PWV40354__46__1, G_PWV38098__46__1, G_PWV38026__46__1, G_PWV41973__46__1, G_PWV39376__46__1, G_PWV40777__46__1, G_PWV39674__46__1, G_PWV41915__46__1, G_PWV42776__46__1, G_PWV42777__46__1, G_PWV42774__46__1, G_PWV42775__46__1, G_PWV42995__46__1, G_PWV39041__46__1, G_PWV38911__46__1, G_PWV41717__46__1, G_PWV41716__46__1, G_PWV41715__46__1, G_PWV41936__46__1, G_PWV43346__46__1, G_PWV40342__46__1, G_PWV43064__46__1, G_PWV39743__46__1, G_PWV39742__46__1, G_PWV38750__46__1, G_PWV39761__46__1, G_PWV38751__46__1, G_PWV39828__46__1, G_PWV38749__46__1, G_PWV39760__46__1, G_PWV39759__46__1, G_PWV38748__46__1, G_PWV39675__46__1, G_PWV39732__46__1, G_PWV43206__46__1, G_PWV39672__46__1, G_PWV39671__46__1